Transport, in Yarrowia lipolytica
Subsystem of Genome-scale model of Yarrowia lipolytica W29 (yhong075-sketch/iyali26_gem), a genome-scale metabolic model of Yarrowia lipolytica. It holds 3 reactions.

reaction | equation | compartment | EC | gene rule | PMID
Succinyl-CoA transport | succinyl-CoA [mitochondria] ⇌ Succinyl-CoA [cytoplasm] + 5 H+_p+1 [cytoplasm] | several | - | - | -
3-Methylbutanoyl-CoA transport | 3-methylbutanoyl-CoA [mitochondria] ⇌ 3-Methylbutanoyl-CoA [cytoplasm] + 4 H+_p+1 [cytoplasm] | several | - | - | -
3-Methylcrotonyl-CoA transport | 3-methylcrotonyl-CoA [mitochondria] ⇌ 3-Methylcrotonyl-CoA [cytoplasm] | several | - | - | -